Sulfur cycle - Klebsiella sp. MPUS7
KEGG pathway klp01320
Organism: Klebsiella sp. MPUS7 (Prokaryotes > Bacteria > Enterobacteria > Klebsiella)
Genes are placed on KEGG's reference pathway by orthology. The organism may not use every step.
Only part of this genome's gene assignments is listed here.
Class: Pathway map

Assimilatory sulfate reduction, sulfate => H2S (module M00176, complete in this genome):
1. Sulfate => Adenylyl sulfate. ATP + Sulfate <=> Diphosphate + Adenylyl sulfate (R00529, EC 2.7.7.4). Catalysed by sulfate adenylyltransferase subunit 1: cysN (GUC22_05090); sulfate adenylyltransferase subunit 2: cysD (GUC22_05085).
2. Adenylyl sulfate => 3'-Phosphoadenylyl sulfate. ATP + Adenylyl sulfate <=> ADP + 3'-Phosphoadenylyl sulfate (R00509, EC 2.7.1.25). Catalysed by adenylylsulfate kinase: cysC (GUC22_05095).
3. 3'-Phosphoadenylyl sulfate => Sulfite. Thioredoxin + 3'-Phosphoadenylyl sulfate <=> Thioredoxin disulfide + Sulfite + Adenosine 3',5'-bisphosphate (R02021, EC 1.8.4.8). Catalysed by phosphoadenosine phosphosulfate reductase: cysH (GUC22_05070).
4. Sulfite => Hydrogen sulfide. Hydrogen sulfide + 3 NADP+ + 3 H2O <=> Sulfite + 3 NADPH + 3 H+ (R00858, EC 1.8.1.2). Catalysed by sulfite reductase (NADPH) flavoprotein alpha-component: cysJ (GUC22_05060); sulfite reductase (NADPH) hemoprotein beta-component: cysI (GUC22_05065).

Modules complete in this genome:
* Cysteine biosynthesis, serine => cysteine (M00021)
* Assimilatory sulfate reduction, sulfate => H2S (M00176)
